# Carbon metabolism - Clostridium carboxidivorans
KEGG pathway cck01200
Organism: Clostridium carboxidivorans (Prokaryotes > Bacteria > Clostridia > Clostridium)
Projected from a reference pathway through KEGG orthologs, so not all of it need apply to this organism.
Class: Pathway map

[Glycolysis (Embden-Meyerhof pathway), glucose => pyruvate (module M00001, complete in this genome)]
1. alpha-D-Glucose => alpha-D-Glucose 6-phosphate. ATP + alpha-D-Glucose <=> ADP + alpha-D-Glucose 6-phosphate (R01786, EC 2.7.1.2). Catalysed by glucokinase: Ccar_24775.
2. alpha-D-Glucose 6-phosphate <=> D-Fructose 6-phosphate (R13199, EC 5.3.1.9). Catalysed by glucose-6-phosphate isomerase: Ccar_18495.
3. D-Fructose 6-phosphate => D-Fructose 1,6-bisphosphate. ATP + D-Fructose 6-phosphate <=> ADP + D-Fructose 1,6-bisphosphate (R00756, EC 2.7.1.11). Catalysed by 6-phosphofructokinase 1: Ccar_19205.
4. D-Fructose 1,6-bisphosphate <=> Glycerone phosphate + D-Glyceraldehyde 3-phosphate (R01068, EC 4.1.2.13). Catalysed by fructose-bisphosphate aldolase, class II: Ccar_08305, Ccar_17350, Ccar_21960.
5. Glycerone phosphate <=> D-Glyceraldehyde 3-phosphate. D-Glyceraldehyde 3-phosphate <=> Glycerone phosphate (R01015, EC 5.3.1.1). Catalysed by triosephosphate isomerase (TIM): Ccar_22215.
6. D-Glyceraldehyde 3-phosphate <=> 3-Phospho-D-glyceroyl phosphate. D-Glyceraldehyde 3-phosphate + Orthophosphate + NAD+ <=> 3-Phospho-D-glyceroyl phosphate + NADH + H+ (R01061, EC 1.2.1.12, 1.2.1.59). Catalysed by glyceraldehyde 3-phosphate dehydrogenase (phosphorylating): Ccar_22205; glyceraldehyde-3-phosphate dehydrogenase (NAD(P)+) (phosphorylating): Ccar_02400. Alternatively: D-Glyceraldehyde 3-phosphate + Orthophosphate + NADP+ <=> 3-Phospho-D-glyceroyl phosphate + NADPH + H+ (R01063, EC 1.2.1.59). Catalysed by glyceraldehyde-3-phosphate dehydrogenase (NAD(P)+) (phosphorylating): Ccar_02400.
7. 3-Phospho-D-glyceroyl phosphate <=> 3-Phospho-D-glycerate. ATP + 3-Phospho-D-glycerate <=> ADP + 3-Phospho-D-glyceroyl phosphate (R01512, EC 2.7.2.3). Catalysed by phosphoglycerate kinase: pgk (Ccar_22210).
8. 3-Phospho-D-glycerate <=> 2-Phospho-D-glycerate. 2-Phospho-D-glycerate <=> 3-Phospho-D-glycerate (R01518, EC 5.4.2.12). Catalysed by 2,3-bisphosphoglycerate-independent phosphoglycerate mutase: Ccar_22220.
9. 2-Phospho-D-glycerate <=> Phosphoenolpyruvate. 2-Phospho-D-glycerate <=> Phosphoenolpyruvate + H2O (R00658, EC 4.2.1.11). Catalysed by enolase 1/2/3: eno (Ccar_22225).
10. Phosphoenolpyruvate => Pyruvate. ATP + Pyruvate <=> ADP + Phosphoenolpyruvate (R00200, EC 2.7.1.40). Catalysed by pyruvate kinase: Ccar_19200.

[Reductive acetyl-CoA pathway (Wood-Ljungdahl pathway) (module M00377, complete in this genome)]
1. CO2 <=> CO. CO + H2O + 2 Oxidized ferredoxin <=> CO2 + 2 Reduced ferredoxin + 2 H+ (R07157, EC 1.2.7.4). Catalysed by anaerobic carbon-monoxide dehydrogenase iron sulfur subunit: Ccar_01025, Ccar_07135, Ccar_11675; anaerobic carbon-monoxide dehydrogenase catalytic subunit: Ccar_07140, Ccar_08590, Ccar_18845, Ccar_23090.
2. From the substrate of step 1: CO2 => Formate. CO2 + Hydrogen <=> Formate (R12754, EC 1.17.98.5). Catalysed by formate dehydrogenase (hydrogenase) / hydrogen-dependent carbon dioxide reductase: Ccar_01740, Ccar_16080, Ccar_16085; iron hydrogenase HydA2: Ccar_16055; FeS-containing electron transfer protein: Ccar_16050, Ccar_16060.
3. Formate + Tetrahydrofolate => 10-Formyltetrahydrofolate. Tetrahydrofolate + Formate + ATP <=> ADP + Orthophosphate + 10-Formyltetrahydrofolate (R00943, EC 6.3.4.3). Catalysed by formate--tetrahydrofolate ligase: Ccar_16340, Ccar_18835.
4. 10-Formyltetrahydrofolate => 5,10-Methenyltetrahydrofolate. 5,10-Methenyltetrahydrofolate + H2O <=> 10-Formyltetrahydrofolate + H+ (R01655, EC 3.5.4.9). Catalysed by methylenetetrahydrofolate dehydrogenase (NADP+) / methenyltetrahydrofolate cyclohydrolase: Ccar_18825; methenyltetrahydrofolate cyclohydrolase: Ccar_18830, Ccar_23065.
5. 5,10-Methenyltetrahydrofolate => 5,10-Methylenetetrahydrofolate. 5,10-Methylenetetrahydrofolate + NADP+ <=> 5,10-Methenyltetrahydrofolate + NADPH (R01220, EC 1.5.1.5). Catalysed by methylenetetrahydrofolate dehydrogenase (NADP+) / methenyltetrahydrofolate cyclohydrolase: Ccar_18825.
6. 5,10-Methylenetetrahydrofolate => 5-Methyltetrahydrofolate. 5-Methyltetrahydrofolate + NAD+ <=> 5,10-Methylenetetrahydrofolate + NADH + H+ (R07168, EC 1.5.1.54). Catalysed by methylenetetrahydrofolate reductase (NADH): Ccar_13965, Ccar_18815.
7. CO + 5-Methyltetrahydrofolate => Tetrahydrofolate + Acetyl-CoA. 5-Methyltetrahydrofolate + Co(I) corrinoid protein + H+ <=> Methyl-Co(III) corrinoid protein + Tetrahydrofolate (R02289, EC 2.1.1.258). Catalysed by 5-methyltetrahydrofolate corrinoid/iron sulfur protein methyltransferase: Ccar_13140, Ccar_15510, Ccar_18790. Then: Acetyl-CoA + Co(I) corrinoid protein + H+ <=> CO + Methyl-Co(III) corrinoid protein + CoA (R08433, EC 2.3.1.169). Catalysed by acetyl-CoA synthase: Ccar_18785. Alternatively: Tetrahydrofolate + Acetyl-CoA <=> 5-Methyltetrahydrofolate + CoA + CO (R10243, EC 2.1.1.258, 2.3.1.169). Catalysed by acetyl-CoA decarbonylase/synthase, CODH/ACS complex subunit delta: Ccar_18800; acetyl-CoA decarbonylase/synthase, CODH/ACS complex subunit gamma: Ccar_18795; acetyl-CoA synthase: Ccar_18785; 5-methyltetrahydrofolate corrinoid/iron sulfur protein methyltransferase: Ccar_13140, Ccar_15510, Ccar_18790.

[Pentose phosphate pathway, non-oxidative phase, fructose-6P => ribose-5P (module M00007, complete in this genome)]
1. D-Fructose 6-phosphate + D-Glyceraldehyde 3-phosphate <=> D-Erythrose 4-phosphate + D-Xylulose 5-phosphate (R01067, EC 2.2.1.1). Catalysed by transketolase: Ccar_03060, Ccar_03065, Ccar_19305, Ccar_19310.
2. D-Erythrose 4-phosphate + D-Fructose 6-phosphate <=> Sedoheptulose 7-phosphate + D-Glyceraldehyde 3-phosphate. Sedoheptulose 7-phosphate + D-Glyceraldehyde 3-phosphate <=> D-Erythrose 4-phosphate + D-Fructose 6-phosphate (R08575, EC 2.2.1.2). Catalysed by transaldolase: Ccar_21185.
3. Sedoheptulose 7-phosphate + D-Glyceraldehyde 3-phosphate <=> D-Ribose 5-phosphate + D-Xylulose 5-phosphate (R01641, EC 2.2.1.1). Catalysed by transketolase: Ccar_03060, Ccar_03065, Ccar_19305, Ccar_19310.
4. D-Xylulose 5-phosphate <=> D-Ribulose 5-phosphate. D-Ribulose 5-phosphate <=> D-Xylulose 5-phosphate (R01529, EC 5.1.3.1). Catalysed by ribulose-phosphate 3-epimerase: Ccar_00630.
5. D-Ribulose 5-phosphate <=> D-Ribose 5-phosphate. D-Ribose 5-phosphate <=> D-Ribulose 5-phosphate (R01056, EC 5.3.1.6). Catalysed by ribose 5-phosphate isomerase B: Ccar_21695.

[Glycine cleavage system (module M00621, complete in this genome)]
1. Glycine + Lipoylprotein <=> [Protein]-S8-aminomethyldihydrolipoyllysine + CO2 (R03425, EC 1.4.4.2). Catalysed by glycine cleavage system P protein (glycine dehydrogenase) subunit 1: Ccar_22130; glycine cleavage system P protein (glycine dehydrogenase) subunit 2: Ccar_22135.
2. [Protein]-S8-aminomethyldihydrolipoyllysine + Tetrahydrofolate <=> Dihydrolipoylprotein + 5,10-Methylenetetrahydrofolate + Ammonia (R04125, EC 2.1.2.10). Catalysed by glycine cleavage system T protein (aminomethyltransferase): Ccar_22120, Ccar_23385.
3. Dihydrolipoylprotein => Lipoylprotein. Dihydrolipoylprotein + NAD+ <=> Lipoylprotein + NADH + H+ (R03815, EC 1.8.1.4). Catalysed by dihydrolipoyl dehydrogenase: Ccar_18810.
4. From the substrate of step 2: Glycine + Tetrahydrofolate => Ammonia + 5,10-Methylenetetrahydrofolate. Glycine + Tetrahydrofolate + NAD+ <=> 5,10-Methylenetetrahydrofolate + Ammonia + CO2 + NADH + H+ (R01221, EC 1.4.1.27). Catalysed by glycine cleavage system P protein (glycine dehydrogenase) subunit 1: Ccar_22130; glycine cleavage system P protein (glycine dehydrogenase) subunit 2: Ccar_22135; dihydrolipoyl dehydrogenase: Ccar_18810; glycine cleavage system T protein (aminomethyltransferase): Ccar_22120, Ccar_23385; glycine cleavage system H protein: Ccar_18780, Ccar_22125.

[Citrate cycle, first carbon oxidation, oxaloacetate => 2-oxoglutarate (module M00010, complete in this genome)]
1. Oxaloacetate + Acetyl-CoA <=> Citrate. Citrate + CoA <=> Acetyl-CoA + H2O + Oxaloacetate (R00351, EC 2.3.3.3). Catalysed by citrate (Re)-synthase: Ccar_22935.
2. Citrate => Isocitrate. Citrate <=> cis-Aconitate + H2O (R01325, EC 4.2.1.3). Catalysed by aconitate hydratase: Ccar_16925, Ccar_16945. Then: Isocitrate <=> cis-Aconitate + H2O (R01900, EC 4.2.1.3). Catalysed by aconitate hydratase: Ccar_16925, Ccar_16945. Alternatively: Citrate <=> Isocitrate (R01324, EC 4.2.1.3). Catalysed by aconitate hydratase: Ccar_16925, Ccar_16945.
3. Isocitrate <=> 2-Oxoglutarate. Isocitrate + NAD+ <=> 2-Oxoglutarate + CO2 + NADH + H+ (R00709, EC 1.1.1.41). Catalysed by isocitrate dehydrogenase (NAD+): Ccar_22940.

[Pyruvate oxidation, pyruvate => acetyl-CoA (module M00307, complete in this genome)]
1. Pyruvate + Thiamin diphosphate => 2-(alpha-Hydroxyethyl)thiamine diphosphate. Reaction R00014. No gene is listed for this step.
2. 2-(alpha-Hydroxyethyl)thiamine diphosphate + Enzyme N6-(lipoyl)lysine => [Dihydrolipoyllysine-residue acetyltransferase] S-acetyldihydrolipoyllysine + Thiamin diphosphate. Reaction R03270. No gene is listed for this step.
3. [Dihydrolipoyllysine-residue acetyltransferase] S-acetyldihydrolipoyllysine => Acetyl-CoA + Enzyme N6-(dihydrolipoyl)lysine. Reaction R02569. No gene is listed for this step.
* Alternative to steps 1-3: Pyruvate => Acetyl-CoA. Pyruvate + CoA + NAD+ <=> Acetyl-CoA + CO2 + NADH + H+ (R00209, EC 1.2.1.104). Catalysed by dihydrolipoyl dehydrogenase: Ccar_18810. Alternatively: 2 Reduced ferredoxin + Acetyl-CoA + CO2 + 2 H+ <=> 2 Oxidized ferredoxin + Pyruvate + CoA (R01196, EC 1.2.7.1, 1.2.7.11). Catalysed by pyruvate ferredoxin oxidoreductase alpha subunit: Ccar_01945; pyruvate ferredoxin oxidoreductase beta subunit: Ccar_01950; pyruvate ferredoxin oxidoreductase delta subunit: Ccar_01940; pyruvate ferredoxin oxidoreductase gamma subunit: Ccar_01935; 2-oxoglutarate/2-oxoacid ferredoxin oxidoreductase subunit alpha: Ccar_07580, Ccar_10895, Ccar_15615, Ccar_19505; 2-oxoglutarate/2-oxoacid ferredoxin oxidoreductase subunit beta: Ccar_07575, Ccar_10890, Ccar_15610, Ccar_19500; pyruvate-ferredoxin/flavodoxin oxidoreductase: Ccar_01615, Ccar_07525. Alternatively: Pyruvate + CoA + Oxidized flavodoxin <=> Acetyl-CoA + CO2 + Reduced flavodoxin (R10866, EC 1.2.8.1). Catalysed by pyruvate-ferredoxin/flavodoxin oxidoreductase: Ccar_01615, Ccar_07525.
4. Enzyme N6-(dihydrolipoyl)lysine => Enzyme N6-(lipoyl)lysine. Enzyme N6-(dihydrolipoyl)lysine + NAD+ <=> Enzyme N6-(lipoyl)lysine + NADH + H+ (R07618, EC 1.8.1.4). Catalysed by dihydrolipoyl dehydrogenase: Ccar_18810.

[Cysteine biosynthesis, serine => cysteine (module M00021, complete in this genome)]
1. L-Serine => O-Acetyl-L-serine. L-Serine + Acetyl-CoA <=> O-Acetyl-L-serine + CoA (R00586, EC 2.3.1.30). Catalysed by serine O-acetyltransferase: Ccar_22045.
2. O-Acetyl-L-serine + Hydrogen sulfide => L-Cysteine. O-Acetyl-L-serine + Hydrogen sulfide <=> L-Cysteine + Acetate (R00897, EC 2.5.1.47). Catalysed by cysteine synthase: Ccar_13235, Ccar_22040.

[Phosphate acetyltransferase-acetate kinase pathway, acetyl-CoA => acetate (module M00579, complete in this genome)]
1. Acetyl-CoA <=> Acetyl phosphate. Acetyl-CoA + Orthophosphate <=> CoA + Acetyl phosphate (R00230, EC 2.3.1.8). Catalysed by phosphate acetyltransferase: Ccar_00690; putative phosphotransacetylase: Ccar_06080, Ccar_14710, Ccar_18970.
2. Acetyl phosphate <=> Acetate. ATP + Acetate <=> ADP + Acetyl phosphate (R00315, EC 2.7.2.1). Catalysed by acetate kinase: Ccar_00695.

[Reductive pentose phosphate cycle (Calvin cycle) (module M00165, partly present)]
1. CO2 + D-Ribulose 1,5-bisphosphate => 3-Phospho-D-glycerate. Reaction R00024. No gene is listed for this step.
2. 3-Phospho-D-glycerate <=> 3-Phospho-D-glyceroyl phosphate. Reaction R01512 (pgk), as in step 7 of module M00001.
3. 3-Phospho-D-glyceroyl phosphate <=> D-Glyceraldehyde 3-phosphate. Reaction R01061 (Ccar_22205, Ccar_02400), as in step 6 of module M00001. Alternatively: Reaction R01063 (Ccar_02400), as in step 6 of module M00001.
4. D-Glyceraldehyde 3-phosphate <=> Glycerone phosphate. Reaction R01015 (Ccar_22215), as in step 5 of module M00001.
5. D-Glyceraldehyde 3-phosphate + Glycerone phosphate <=> D-Fructose 1,6-bisphosphate. Reaction R01068 (Ccar_08305, Ccar_17350, Ccar_21960), as in step 4 of module M00001.
6. D-Fructose 1,6-bisphosphate => D-Fructose 6-phosphate. D-Fructose 1,6-bisphosphate + H2O <=> D-Fructose 6-phosphate + Orthophosphate (R00762, EC 3.1.3.11). Catalysed by fructose-1,6-bisphosphatase II: Ccar_07265.
7. D-Fructose 6-phosphate + D-Glyceraldehyde 3-phosphate <=> D-Erythrose 4-phosphate + D-Xylulose 5-phosphate. Reaction R01067 (Ccar_03060, Ccar_03065, Ccar_19305, Ccar_19310), as in step 1 of module M00007.
8. D-Erythrose 4-phosphate + Glycerone phosphate => Sedoheptulose 1,7-bisphosphate. Sedoheptulose 1,7-bisphosphate <=> Glycerone phosphate + D-Erythrose 4-phosphate (R01829, EC 4.1.2.13). Catalysed by fructose-bisphosphate aldolase, class II: Ccar_08305, Ccar_17350, Ccar_21960.
9. From the product of step 7: D-Erythrose 4-phosphate + D-Fructose 6-phosphate <=> Sedoheptulose 7-phosphate + D-Glyceraldehyde 3-phosphate. Reaction R08575 (Ccar_21185), as in step 2 of module M00007.
10. From the product of step 8: Sedoheptulose 1,7-bisphosphate => Sedoheptulose 7-phosphate. Reaction R01845. No gene is listed for this step.
11. Sedoheptulose 7-phosphate + D-Glyceraldehyde 3-phosphate <=> D-Ribose 5-phosphate + D-Xylulose 5-phosphate. Reaction R01641 (Ccar_03060, Ccar_03065, Ccar_19305, Ccar_19310), as in step 3 of module M00007.
12. D-Ribose 5-phosphate <=> D-Ribulose 5-phosphate. Reaction R01056 (Ccar_21695), as in step 5 of module M00007.
13. From the product of step 11: D-Xylulose 5-phosphate <=> D-Ribulose 5-phosphate. Reaction R01529 (Ccar_00630), as in step 4 of module M00007.
14. D-Ribulose 5-phosphate => D-Ribulose 1,5-bisphosphate. Reaction R01523. No gene is listed for this step.

[Citrate cycle (TCA cycle, Krebs cycle) (module M00009, partly present)]
1. Acetyl-CoA + Oxaloacetate <=> Citrate. Reaction R00351 (Ccar_22935), as in step 1 of module M00010.
2. Citrate => Isocitrate. Reaction R01325 (Ccar_16925, Ccar_16945), as in step 2 of module M00010. Then: Reaction R01900 (Ccar_16925, Ccar_16945), as in step 2 of module M00010. Alternatively: Reaction R01324 (Ccar_16925, Ccar_16945), as in step 2 of module M00010.
3. Isocitrate <=> 2-Oxoglutarate. Reaction R00709 (Ccar_22940), as in step 3 of module M00010.
4. 2-Oxoglutarate + Enzyme N6-(lipoyl)lysine => [Dihydrolipoyllysine-residue succinyltransferase] S-succinyldihydrolipoyllysine. Reaction R00621 then R03316 or R01700. No gene is listed for this step.
5. [Dihydrolipoyllysine-residue succinyltransferase] S-succinyldihydrolipoyllysine => Succinyl-CoA + Enzyme N6-(dihydrolipoyl)lysine. Reaction R02570. No gene is listed for this step.
6. Enzyme N6-(dihydrolipoyl)lysine => Enzyme N6-(lipoyl)lysine. Reaction R07618 (Ccar_18810), as in step 4 of module M00307.
* Alternative to steps 4-5: 2-Oxoglutarate <=> Succinyl-CoA. 2 Reduced ferredoxin + Succinyl-CoA + CO2 + 2 H+ <=> 2 Oxidized ferredoxin + 2-Oxoglutarate + CoA (R01197, EC 1.2.7.11, 1.2.7.3). Catalysed by 2-oxoglutarate/2-oxoacid ferredoxin oxidoreductase subunit alpha: Ccar_07580, Ccar_10895, Ccar_15615, Ccar_19505; 2-oxoglutarate/2-oxoacid ferredoxin oxidoreductase subunit beta: Ccar_07575, Ccar_10890, Ccar_15610, Ccar_19500; 2-oxoglutarate ferredoxin oxidoreductase subunit delta: Ccar_07585, Ccar_15620, Ccar_19510; 2-oxoglutarate ferredoxin oxidoreductase subunit gamma: Ccar_07570, Ccar_15605, Ccar_19495.
7. Succinyl-CoA <=> Succinate. Reaction R00405 or R00432 or R00727 or R10343. No gene is listed for this step.
8. Succinate <=> Fumarate. Quinone + Succinate <=> Hydroquinone + Fumarate (R02164, EC 1.3.5.1). Catalysed by succinate dehydrogenase flavoprotein subunit: Ccar_05915.
9. Fumarate <=> (S)-Malate. (S)-Malate <=> Fumarate + H2O (R01082, EC 4.2.1.2). Catalysed by fumarate hydratase subunit alpha: Ccar_19610; fumarate hydratase subunit beta: Ccar_19605.
10. (S)-Malate => Oxaloacetate. Reaction R00342 or R00361. No gene is listed for this step.

[Semi-phosphorylative Entner-Doudoroff pathway, gluconate => glycerate-3P (module M00308, partly present)]
1. D-Gluconic acid => 2-Dehydro-3-deoxy-D-gluconate. Reaction R01538. No gene is listed for this step.
2. 2-Dehydro-3-deoxy-D-gluconate => 2-Dehydro-3-deoxy-6-phospho-D-gluconate. ATP + 2-Dehydro-3-deoxy-D-gluconate <=> ADP + 2-Dehydro-3-deoxy-6-phospho-D-gluconate (R01541, EC 2.7.1.45). Catalysed by 2-dehydro-3-deoxygluconokinase: Ccar_12075, Ccar_14395.
3. 2-Dehydro-3-deoxy-6-phospho-D-gluconate <=> D-Glyceraldehyde 3-phosphate + Pyruvate (R05605, EC 4.1.2.14). Catalysed by 2-dehydro-3-deoxyphosphogluconate aldolase / (4S)-4-hydroxy-2-oxoglutarate aldolase: Ccar_12045, Ccar_14400.
4. D-Glyceraldehyde 3-phosphate <=> 3-Phospho-D-glyceroyl phosphate. Reaction R01061 (Ccar_22205, Ccar_02400), as in step 6 of module M00001. Alternatively: Reaction R01063 (Ccar_02400), as in step 6 of module M00001.
5. 3-Phospho-D-glyceroyl phosphate <=> 3-Phospho-D-glycerate. Reaction R01512 (pgk), as in step 7 of module M00001.

[Serine biosynthesis, glycerate-3P => serine (module M00020, partly present)]
1. 3-Phospho-D-glycerate => 3-Phosphonooxypyruvate. 3-Phospho-D-glycerate + NAD+ <=> 3-Phosphonooxypyruvate + NADH + H+ (R01513, EC 1.1.1.95). Catalysed by D-3-phosphoglycerate dehydrogenase / 2-oxoglutarate reductase: Ccar_16965, Ccar_17345, Ccar_20975, Ccar_24400.
2. 3-Phosphonooxypyruvate => O-Phospho-L-serine. O-Phospho-L-serine + 2-Oxoglutarate <=> 3-Phosphonooxypyruvate + L-Glutamate (R04173, EC 2.6.1.52). Catalysed by phosphoserine aminotransferase: Ccar_20985.
3. O-Phospho-L-serine => L-Serine. Reaction R00582. No gene is listed for this step.

[Further reactions]
* Acetyl-CoA => Malonyl-CoA. ATP + Acetyl-CoA + HCO3- <=> ADP + Orthophosphate + Malonyl-CoA (R00742, EC 6.4.1.2). Catalysed by acetyl-CoA carboxylase, biotin carboxylase subunit: Ccar_20420; acetyl-CoA carboxylase carboxyl transferase subunit alpha: Ccar_20410; acetyl-CoA carboxylase carboxyl transferase subunit beta: Ccar_20415; acetyl-CoA carboxylase biotin carboxyl carrier protein: Ccar_20430.
* 4-Hydroxybutyryl-CoA <=> Crotonoyl-CoA. 4-Hydroxybutyryl-CoA <=> Crotonoyl-CoA + H2O (R10782, EC 4.2.1.120). Catalysed by 4-hydroxybutyryl-CoA dehydratase / vinylacetyl-CoA-Delta-isomerase: Ccar_01580.
* Crotonoyl-CoA <=> (S)-3-Hydroxybutanoyl-CoA. (S)-3-Hydroxybutanoyl-CoA <=> Crotonoyl-CoA + H2O (R03026, EC 4.2.1.150). Catalysed by short-chain-enoyl-CoA hydratase: Ccar_01400, Ccar_22780.
* Acetoacetyl-CoA <=> Acetyl-CoA. 2 Acetyl-CoA <=> CoA + Acetoacetyl-CoA (R00238, EC 2.3.1.9). Catalysed by acetyl-CoA C-acetyltransferase: Ccar_01410, Ccar_04220, Ccar_22790.
* (R)-3-Hydroxybutanoyl-CoA <=> Crotonoyl-CoA. (R)-3-Hydroxybutanoyl-CoA <=> Crotonoyl-CoA + H2O (R03027, EC 4.2.1.55). Catalysed by 3-hydroxybutyryl-CoA dehydratase: Ccar_01415.
* Pyruvate => Phosphoenolpyruvate. ATP + Pyruvate + Orthophosphate <=> AMP + Phosphoenolpyruvate + Diphosphate (R00206, EC 2.7.9.1). Catalysed by pyruvate, orthophosphate dikinase: Ccar_04415, Ccar_23685.
* Pyruvate => Oxaloacetate. ATP + Pyruvate + HCO3- <=> ADP + Orthophosphate + Oxaloacetate (R00344, EC 6.4.1.1). Catalysed by pyruvate carboxylase: Ccar_18725.
* Glycine => L-Serine. 5,10-Methylenetetrahydrofolate + Glycine + H2O <=> Tetrahydrofolate + L-Serine (R00945, EC 2.1.2.1). Catalysed by glycine hydroxymethyltransferase: Ccar_00185.
* Hydroxypyruvate => D-Glycerate. D-Glycerate + NAD+ <=> Hydroxypyruvate + NADH + H+ (R01388, EC 1.1.1.29). Catalysed by glycerate dehydrogenase: Ccar_04790.
* (S)-Malate <=> Pyruvate. (S)-Malate + NAD+ <=> Pyruvate + CO2 + NADH + H+ (R00214, EC 1.1.1.38). Catalysed by malate dehydrogenase (oxaloacetate-decarboxylating): Ccar_12655, Ccar_22065.
* CO2 <=> Formylmethanofuran. Formylmethanofuran + 2 Oxidized ferredoxin + H2O <=> Methanofuran + 2 Reduced ferredoxin + CO2 + 2 H+ (R03015, EC 1.2.7.12). Catalysed by formylmethanofuran dehydrogenase subunit E: Ccar_23460.
* Acetyl-CoA => 5-Methyl-5,6,7,8-tetrahydromethanopterin. Acetyl-CoA + 5,6,7,8-Tetrahydromethanopterin <=> CoA + 5-Methyl-5,6,7,8-tetrahydromethanopterin + CO (R09096). Catalysed by acetyl-CoA decarbonylase/synthase, CODH/ACS complex subunit delta: Ccar_18800; acetyl-CoA decarbonylase/synthase, CODH/ACS complex subunit gamma: Ccar_18795.
* Propanoyl-CoA => Propenoyl-CoA. Electron-transferring flavoprotein + Propanoyl-CoA <=> Reduced electron-transferring flavoprotein + Propenoyl-CoA (R04432, EC 1.3.8.1). Catalysed by butyryl-CoA dehydrogenase: Ccar_01420, Ccar_06935, Ccar_22795.
* Dimethylamine => 2-(Methylthio)ethanesulfonate. Dimethylamine + Coenzyme M <=> 2-(Methylthio)ethanesulfonate + Methylamine (R09999, EC 2.1.1.247, 2.1.1.249). Catalysed by dimethylamine corrinoid protein: Ccar_07180, Ccar_24745.
* Oxaloacetate => Phosphoenolpyruvate. ATP + Oxaloacetate <=> ADP + Phosphoenolpyruvate + CO2 (R00341, EC 4.1.1.49). Catalysed by phosphoenolpyruvate carboxykinase (ATP): Ccar_22835.
* CO => Acetyl-CoA. Acetyl-CoA + Tetrahydrosarcinapterin <=> CoA + 5-Methyl-H4SPT + CO (R10219). Catalysed by acetyl-CoA decarbonylase/synthase, CODH/ACS complex subunit delta: Ccar_18800; acetyl-CoA decarbonylase/synthase, CODH/ACS complex subunit gamma: Ccar_18795.
* D-Ribose 5-phosphate <=> 5-Phospho-alpha-D-ribose 1-diphosphate. ATP + D-Ribose 5-phosphate <=> AMP + 5-Phospho-alpha-D-ribose 1-diphosphate (R01049, EC 2.7.6.1). Catalysed by ribose-phosphate pyrophosphokinase: Ccar_01690, Ccar_20185.
* L-Glutamate => L-threo-3-Methylaspartate. L-threo-3-Methylaspartate <=> L-Glutamate (R00262, EC 5.4.99.1). Catalysed by methylaspartate mutase sigma subunit: Ccar_17565, Ccar_19630; methylaspartate mutase epsilon subunit: Ccar_17560, Ccar_19620.
* L-threo-3-Methylaspartate => Mesaconate. L-threo-3-Methylaspartate <=> Mesaconate + Ammonia (R03696, EC 4.3.1.2). Catalysed by methylaspartate ammonia-lyase: Ccar_17555, Ccar_19615.
* D-Glyceraldehyde => D-Glycerate. D-Glyceraldehyde + H2O + Oxidized ferredoxin <=> D-Glycerate + H+ + Reduced ferredoxin (R08571, EC 1.2.7.5). Catalysed by aldehyde:ferredoxin oxidoreductase: Ccar_12725.
* 4-Hydroxybutanoic acid <=> 4-Hydroxybutyryl-CoA. 4-Hydroxybutanoic acid + Acetyl-CoA <=> 4-Hydroxybutyryl-CoA + Acetate (R05336, EC 2.8.3.-). Catalysed by 4-hydroxybutyrate CoA-transferase: Ccar_22885.
* Butanoyl-CoA => Crotonoyl-CoA. Butanoyl-CoA + FAD <=> FADH2 + Crotonoyl-CoA (R01175, EC 1.3.8.1). Catalysed by butyryl-CoA dehydrogenase: Ccar_01420, Ccar_06935, Ccar_22795.
* (S)-3-Hydroxybutanoyl-CoA <=> Acetoacetyl-CoA. (S)-3-Hydroxybutanoyl-CoA + NADP+ <=> Acetoacetyl-CoA + NADPH + H+ (R01976, EC 1.1.1.157). Catalysed by 3-hydroxybutyryl-CoA dehydrogenase: Ccar_01405, Ccar_22785.
* 2-Oxoglutarate => Succinyl-CoA. 2-Oxoglutarate + CoA + NAD+ <=> Succinyl-CoA + CO2 + NADH + H+ (R08549, EC 1.2.1.105). Catalysed by dihydrolipoyl dehydrogenase: Ccar_18810.
* alpha-D-Glucose 6-phosphate <=> beta-D-Fructose 6-phosphate (R02740, EC 5.3.1.9). Catalysed by glucose-6-phosphate isomerase: Ccar_18495.
* L-Serine => Ammonia + Pyruvate. L-Serine <=> Pyruvate + Ammonia (R00220, EC 4.3.1.17, 4.3.1.19). Catalysed by L-serine dehydratase: Ccar_12675, Ccar_21980, Ccar_21985; threonine dehydratase: Ccar_08270, Ccar_18340.
* Ammonia => Carbamoyl phosphate. ATP + Ammonia + HCO3- <=> ADP + Carbamoyl phosphate + H2O (R00150, EC 2.7.2.2). Catalysed by carbamate kinase: Ccar_13260, Ccar_15690.
* Formylmethanofuran => Formate. Formylmethanofuran + H2O <=> Formate + Methanofuran (R08060, EC 1.2.7.12). Catalysed by formylmethanofuran dehydrogenase subunit E: Ccar_23460.
* Formate => CO2. Formate + NAD+ <=> H+ + CO2 + NADH (R00519, EC 1.17.1.9). Catalysed by formate dehydrogenase major subunit: Ccar_18620.

[Modules complete in this genome]
* Cysteine biosynthesis, serine => cysteine (M00021)
* Citrate cycle, first carbon oxidation, oxaloacetate => 2-oxoglutarate (M00010)
* Glycolysis, core module involving three-carbon compounds (M00002)
* PRPP biosynthesis, ribose-5P => PRPP (M00005)
* Glycolysis (Embden-Meyerhof pathway), glucose => pyruvate (M00001)
* Reductive acetyl-CoA pathway (Wood-Ljungdahl pathway) (M00377)
* Pentose phosphate pathway, non-oxidative phase, fructose-6P => ribose-5P (M00007)
* Glycine cleavage system (M00621)
* Phosphate acetyltransferase-acetate kinase pathway, acetyl-CoA => acetate (M00579)
* Pyruvate oxidation, pyruvate => acetyl-CoA (M00307)
